Butanoate metabolism in an organism or community that the file does not name
Subsystem of SRR9275152.asm1 (Gibbons-Lab/2021_microbiome_course_data), a genome-scale metabolic model of an organism or community that the file does not name. It holds 17 reactions and 18 genes.
The model file names no subsystems; reactions are grouped by the subsystem or pathway that their identifiers have in BiGG, VMH, KEGG or MetaCyc, so a group may be only a fragment of its pathway.

1. Alcohol dehydrogenase (butanol) NADP depnedent (ALCD4y), EC 1.1.1.-, 1.1.1.1, 1.1.1.188, 1.1.1.2, 1.1.1.21
   Butanol + NADP+ -> Butanal + H+ + NADPH  (cytosol)
   Genes: k141_126_26
   KEGG R03545; MetaNetX MNXR95729

2. Butanol synthase (BTS), EC 1.1.1.-
   Butanal + H+ + NADH <-> 1-Butanol + NAD+  (cytosol)
   Genes: k141_100_11 or k141_102_78 or k141_126_16 or k141_126_26
   Rhea 33199, 33200; KEGG R03544; MetaNetX MNXR95728

3. Butanol synthase (NADPH) (BTS_nadph), EC 1.1.1.-, 1.1.1.1, 1.1.1.188, 1.1.1.2, 1.1.1.21
   Butanal + H+ + NADPH -> 1-Butanol + NADP+  (cytosol)
   Genes: k141_102_78 or k141_126_26
   KEGG R03545; MetaNetX MNXR95729

4. 3-HYDROXYBUTYRATE-DEHYDROGENASE-RXN (BDH), EC 1.1.1.30
   (R)-3-Hydroxybutanoate + NAD+ <-> Acetoacetate + H+ + NADH  (cytosol)
   Genes: k141_111_24 or k141_149_58 or k141_33_60
   Rhea 20521, 20522; KEGG R01361; MetaNetX MNXR96232

5. R R  butanediol dehydrogenase (BTDD_RR), EC 1.1.1.4
   R R 2 3 Butanediol + NAD+ <-> R Acetoin + H+ + NADH  (cytosol)
   Genes: k141_33_57 or k141_77_11
   MetaNetX MNXR96327

6. Acetoin dehydrogenase (ACTD), EC 1.1.1.303
   R Acetoin + NAD+ -> Diacetyl + H+ + NADH  (cytosol)
   Genes: k141_33_60
   Rhea 22900, 22901; KEGG R02855; MetaNetX MNXR95419

7. ACTD_1
   Diacetyl + NADH + H+ -> R Acetoin + NAD+  (cytosol)
   Genes: k141_30_2

8. SAOR
   Diacetyl + NADH + H+ -> S-acetoin + NAD+  (cytosol)
   Genes: k141_30_2

9. AAAN
   Acetaldehyde + Acetyl-CoA + H+ + NADH <-> S-acetoin + CoA + NAD+  (cytosol)
   Genes: k141_111_21

10. Butyrate kinase (BUTKr), EC 2.7.2.7
   ATP + Butyrate (n-C4:0) <-> ADP + Butanoyl phosphate  (cytosol)
   Genes: k141_104_22
   MetaNetX MNXR96349

11. Phosphate butyryltransferase (PBUTT), EC 2.3.1.19
   Butanoyl-CoA + Phosphate <-> Butanoyl phosphate + CoA  (cytosol)
   Genes: k141_104_21 or k141_17_8
   Rhea 20892, 20893; KEGG R01174; MetaNetX MNXR102390

12. HCO3 equilibration reaction (HCO3E), EC 4.2.1.1
   CO2 + H2O <-> H+ + Bicarbonate  (cytosol)
   Genes: k141_114_35 or k141_41_32 (can also be spontaneous)
   Rhea 10748, 10749; KEGG R00132, R10092; MetaNetX MNXR100482

13. HMGL_2
   Hydroxymethylglutaryl CoA -> Acetoacetate + Acetyl-CoA  (cytosol)
   Genes: k141_26_21

14. T2ECR
   Crotonoyl-CoA + H+ + NADPH -> Butanoyl-CoA + NADP+  (cytosol)
   Genes: k141_41_14

15. BNOCA
   Butanoyl-CoA + H+ + NADPH -> Butanal + CoA + NADP+  (cytosol)
   Genes: k141_102_78 or k141_126_26

16. Butyryl-coA reductase (NADH) (BTCOARx), EC 1.2.1.10, 1.2.1.57, 1.2.1.87
   Butanoyl-CoA + H+ + NADH -> Butanal + CoA + NAD+  (cytosol)
   Genes: k141_102_78 or k141_126_26
   Rhea 22968, 22969; KEGG R01172; MetaNetX MNXR96320

17. VACOAI_2
   4 H+ + Vinylacetyl-CoA <-> Crotonyl-CoA  (cytosol)

Genes: k141_111_21, k141_33_60, k141_30_2, k141_126_26, k141_111_24, k141_149_58, k141_102_78, k141_33_57, k141_77_11, k141_100_11, k141_126_16, k141_104_22, k141_114_35, k141_41_32, k141_26_21, k141_104_21, k141_17_8, k141_41_14